One subsystem of Gut microbiome atlas model msp_0299, a genome-scale metabolic model of [Eubacterium] ramulus (metagenomic species pangenome msp_0299): 10 reactions.
The model file names no subsystems; reactions are grouped by the subsystem or pathway that their identifiers have in BiGG, VMH, KEGG or MetaCyc, so a group may be only a fragment of its pathway.

1. ATP:4-amino-5-hydroxymethyl-2-methylpyrimidine 5-phosphotransferase, EC 2.7.1.49
   ATP + Toxopyrimidine -> ADP + 4-Amino-5-phosphomethyl-2-methylpyrimidine  (cytosol)

2. ATP:4-amino-2-methyl-5-phosphomethylpyrimidine phosphotransferase, EC 2.7.4.7
   ATP + 4-Amino-5-phosphomethyl-2-methylpyrimidine <-> ADP + 4-Amino-2-methyl-5-diphosphomethylpyrimidine  (cytosol)

3. 2-Methyl-4-amino-5-hydroxymethylpyrimidine-diphosphate:4-methyl-5-, EC 2.5.1.3
   H+ + 4-Methyl-5--2-phosphoethyl-thiazole + 4-Amino-2-methyl-5-diphosphomethylpyrimidine <-> PPi + Thiamine phosphate  (cytosol)

4. thiamin phosphatase, extracellular, EC 3.1.3.-, 3.1.3.2
   H2O + Thiamine phosphate -> Phosphate + H+ + Thiamin  (cytosol)

5. ATP:thiamin pyrophosphotransferase, EC 2.7.6.2
   ATP + Thiamin -> AMP + TPP  (cytosol)

6. Thiamin diphosphate phosphohydrolase, EC 3.6.1.15
   H2O + TPP -> Phosphate + H+ + Thiamine phosphate  (cytosol)

7. ATP:thiamin pyrophosphotransferase, EC 2.7.4.15, 2.7.6.2
   ATP + TPP <-> ADP + Thiamin triphosphate  (cytosol)

8. ATP:4-methyl-5-(2-hydroxyethyl)-thiazole 2-phosphotransferase, EC 2.7.1.50
   ATP + 4-Methyl-5--2-hydroxyethyl-thiazole -> ADP + 4-Methyl-5--2-phosphoethyl-thiazole  (cytosol)

9. 1-Deoxy-D-xylulose-5-phosphate pyruvate-lyase (carboxylating), EC 2.2.1.7
   Pyruvate + H+ + Glyceraldehyde3-phosphate -> CO2 + 1-deoxy-D-xylulose5-phosphate  (cytosol)

10. L-cysteine:[ThiI] sulfurtransferase, EC 2.8.1.7
   L-Cysteine + C15811 <-> L-Alanine + C15812  (cytosol)

Subsystem: Thiamine metabolism